Glycine and Serine Metabolism in an organism or community that the file does not name
Subsystem of GCF_022693435.1 (pascalaldo/bigg_models_data), a genome-scale metabolic model of an organism or community that the file does not name. It holds 10 reactions and 15 genes.
The model file names no subsystems; reactions are grouped by the subsystem or pathway that their identifiers have in BiGG, VMH, KEGG or MetaCyc, so a group may be only a fragment of its pathway.

1. 4-hydroxy-L-threonine aldolase (4HTHRA)
   4-Hydroxy-L-threonine ⇌ Glycolaldehyde + Glycine  (cytosol)

2. Glycine hydroxymethyltransferase, reversible (GHMT2r), EC 2.1.2.1
   L-Serine + 5,6,7,8-Tetrahydrofolate ⇌ Glycine + H2O + 5,10-Methylenetetrahydrofolate  (cytosol)
   Genes: CLOINNGCF_022693435_11485

3. D-serine dehydrogenase (DSERDHr)
   NADP+ + D-Serine ⇌ 2-Aminomalonate semialdehyde + H+ + NADPH  (cytosol)
   Genes: CLOINNGCF_022693435_13735

4. L-serine dehydrogenase (LSERDHr), EC 1.1.1.276
   NADP+ + L-Serine ⇌ 2-Aminomalonate semialdehyde + H+ + NADPH  (cytosol)
   Genes: CLOINNGCF_022693435_13735

5. Glycerate kinase (GLYCK2), EC 2.7.1.165, 2.7.1.31
   ATP + (R)-Glycerate → D-Glycerate 2-phosphate + ADP + H+  (cytosol)
   Genes: CLOINNGCF_022693435_21420

6. Homoserine dehydrogenase  NADH   irreversible (HSDxi), EC 1.1.1.3
   L-Aspartate 4-semialdehyde + H+ + NADH → L-Homoserine + NAD+  (cytosol)
   Genes: CLOINNGCF_022693435_14235

7. Phosphoglycerate dehydrogenase (PGCD), EC 1.1.1.95
   3-Phospho-D-glycerate + NAD+ → 3-Phosphohydroxypyruvate + H+ + NADH  (cytosol)
   Genes: CLOINNGCF_022693435_02970 or CLOINNGCF_022693435_15985 or CLOINNGCF_022693435_18530 or CLOINNGCF_022693435_19260 or CLOINNGCF_022693435_22670 or (CLOINNGCF_022693435_07420 and CLOINNGCF_022693435_19260)

8. Phosphoserine transaminase (PSERT), EC 2.6.1.52
   3-Phosphohydroxypyruvate + L-Glutamate → 2-Oxoglutarate + O-Phospho-L-serine  (cytosol)
   Genes: CLOINNGCF_022693435_22675

9. Phosphoserine phosphatase (L-serine) (PSP_L), EC 3.1.3.3
   H2O + O-Phospho-L-serine → Phosphate + L-Serine  (cytosol)
   Genes: CLOINNGCF_022693435_09470

10. L-serine deaminase (SERD_L), EC 4.3.1.15, 4.3.1.17, 4.3.1.19
   L-Serine → Ammonium + Pyruvate  (cytosol)
   Genes: CLOINNGCF_022693435_03500 or CLOINNGCF_022693435_13215 or CLOINNGCF_022693435_15245

Genes: CLOINNGCF_022693435_13735, CLOINNGCF_022693435_11485, CLOINNGCF_022693435_21420, CLOINNGCF_022693435_14235, CLOINNGCF_022693435_02970, CLOINNGCF_022693435_15985, CLOINNGCF_022693435_18530, CLOINNGCF_022693435_19260, CLOINNGCF_022693435_22670, CLOINNGCF_022693435_07420, CLOINNGCF_022693435_22675, CLOINNGCF_022693435_09470, CLOINNGCF_022693435_03500, CLOINNGCF_022693435_13215, CLOINNGCF_022693435_15245